AGORA 1.03 Lactobacillus reuteri F275, JCM 1112: Lysine metabolism
Organism: Lactobacillus reuteri F275, JCM 1112
8 reactions and 8 genes.

- 2-Oxoglutarate + N6-Acetyl-LL-2,6-diaminoheptanedioate ⇌ N Acetyl L 2 amino 6 oxopimelate + L-glutamate(1-) in the cytosol. Acetyl-L,L-diaminopimelate aminotransferase, encoded by 557433.3.peg.1249 or 557433.3.peg.637 or 557433.3.peg.764.
- 6-amino-2-oxohexanoic acid ⇌ 1-piperideine-2-carboxylate + H2O in the cytosol. 6-Amino-2-oxohexanoate cyclation, no gene assigned.
- H2O + N6-Acetyl-LL-2,6-diaminoheptanedioate → LL-2,6-Diaminoheptanedioate + acetate in the cytosol. N-acetyl-L,L-diaminopimelate deacetylase irreversible, encoded by 557433.3.peg.634.
- LL-2,6-Diaminoheptanedioate ⇌ meso-2,6-Diaminoheptanedioate in the cytosol. diaminopimelate epimerase (EC 5.1.1.7), encoded by 557433.3.peg.630.
- meso-2,6-Diaminoheptanedioate + H+ → CO2 + L-lysinium(1+) in the cytosol. diaminopimelate decarboxylase (EC 4.1.1.20), encoded by 557433.3.peg.632.
- L-Aspartate 4-semialdehyde + pyruvate → 2,3-Dihydrodipicolinate + 2 H2O + H+ in the cytosol. dihydrodipicolinate synthase, encoded by 557433.3.peg.635.
- 2,3-Dihydrodipicolinate + H+ + NADPH → NADP+ + 2,3,4,5-Tetrahydrodipicolinate in the cytosol. dihydrodipicolinate reductase (NADPH) (EC 1.3.1.26), encoded by 557433.3.peg.636.
- L-2-Amino-6-oxopimelate → H2O + H+ + 2,3,4,5-Tetrahydrodipicolinate in the cytosol. L-2-Amino-6-oxopimelate conversion to 2,3,4,5-Tetrahydrodipicolinate (spontaneous), no gene assigned.

Genes: 557433.3.peg.1249, 557433.3.peg.637, 557433.3.peg.764, 557433.3.peg.634, 557433.3.peg.632, 557433.3.peg.630, 557433.3.peg.636, 557433.3.peg.635